One subsystem of AGORA2 Acinetobacter radioresistens DSM 6976, a genome-scale metabolic model of Acinetobacter radioresistens DSM 6976, version 2.01: 3 reactions and 1 gene.

- H+ + Mg-Protoporphyrin IX 13-monomethyl ester + NADPH + O2 → H2O + 13(1)-Hydroxy-Mg-protoporphyrin IX 13-monomethyl ester + NADP+ in the cytosol. magnesium-protoporphyrin-IX 13-monomethyl ester,NADPH:oxygen oxidoreductase (hydroxylating), encoded by WP_005025605.1.
- H+ + 13(1)-Hydroxy-Mg-protoporphyrin IX 13-monomethyl ester + NADPH + O2 → 2 H2O + NADP+ + 13(1)-Oxo-Mg-protoporphyrin IX 13-monomethyl ester in the cytosol. magnesium-protoporphyrin-IX 13-monomethyl ester,NADPH:oxygen oxidoreductase (hydroxylating), encoded by WP_005025605.1.
- H+ + NADPH + O2 + 13(1)-Oxo-Mg-protoporphyrin IX 13-monomethyl ester → Divinylprotochlorophyllide + 2 H2O + NADP+ in the cytosol. magnesium-protoporphyrin-IX 13-monomethyl ester,NADPH:oxygen oxidoreductase (hydroxylating), encoded by WP_005025605.1.

Subsystem: Porphyrin and chlorophyll metabolism